AGORA2 Staphylococcus aureus LVP5: Vitamin B2 metabolism
Organism: Staphylococcus aureus LVP5
14 reactions and 13 genes.

reaction | equation | compartment | EC | gene rule | PMID
DB4PS: 3,4-Dihydroxy-2-butanone-4-phosphate synthase | D-ribulose 5-phosphate(2-) → 3,4-dihydroxy-2-butanone 4-phosphate + Formate + H+ | cytosol | 4.1.99.12 | 1278075.4.824_6.peg | -
RBFSa: riboflavin synthase | 4-(1-D-Ribitylamino)-5-aminouracil + 3,4-dihydroxy-2-butanone 4-phosphate → 6,7-Dimethyl-8-(1-D-ribityl)lumazine + 2 H2O + phosphate | cytosol | 2.5.1.9 | 1278075.4.823_8.peg | -
RBFSb: riboflavin synthase | 2 6,7-Dimethyl-8-(1-D-ribityl)lumazine → 4-(1-D-Ribitylamino)-5-aminouracil + Riboflavin | cytosol | 2.5.1.9 | 1278075.4.825_10.peg | -
RBFK: Riboflavin Kinase | ATP + Riboflavin → ADP + FMN + H+ | cytosol | 2.7.1.26 | 1278075.4.1314_19_17.peg | -
FMNAT: FMN Adenylyltransferase | ATP + FMN + H+ → FAD + Diphosphate | cytosol | 2.7.7.2 | 1278075.4.1314_19_17.peg | -
FMNRx: FMN reductase | FMN + H+ + NADH → Reduced FMN + NAD+ | cytosol | 1.5.1.29 | G350_RS0110270 | -
DHPPDA2: diaminohydroxyphosphoribosylaminopryrimidine deaminase (25drapp) | 2,5-Diamino-6-(ribosylamino)-4-(3H)-pyrimidinone 5-phosphate + H2O + H+ → 5-Amino-6-(5-phosphoribosylamino)uracil + Ammonium | cytosol | 3.5.4.26 | 1278075.4.826_2_5.peg | -
APRAUR: 5-amino-6-(5-phosphoribosylamino)uracil reductase | 5-Amino-6-(5-phosphoribosylamino)uracil + H+ + NADPH → 5-Amino-6-(5-phosphoribitylamino)uracil + NADP+ | cytosol | 1.1.1.193 | 1278075.4.826_2_5.peg | -
PMDPHT: pyrimidine phosphatase | 5-Amino-6-(5-phosphoribitylamino)uracil + H2O → 4-(1-D-Ribitylamino)-5-aminouracil + phosphate | cytosol | 3.1.3.- | 1278075.4.1617.peg | -
FERO: Ferroxidase | 4 Fe2+ + 4 H+ + O2 → 4 Fe3+ + 2 H2O | cytosol | 1.16.3.1 | G350_RS0112935 | -
GTPCII: GTP cyclohydrolase II | GTP + 3 H2O → 2,5-Diamino-6-hydroxy-4-(5-phosphoribosylamino)-pyrimidine + Formate + 2 H+ + Diphosphate | cytosol | 3.5.4.25 | 1278075.4.824_6.peg | -
DHPPDA: diaminohydroxyphosphoribosylaminopyrimidine deaminase | 2,5-Diamino-6-hydroxy-4-(5-phosphoribosylamino)-pyrimidine + H2O + H+ → 5-Amino-6-(5-phosphoribosylamino)uracil + Ammonium | cytosol | 3.5.4.26 | G350_RS0104540 and G350_RS0104540 | -
GTPDPK: GTP diphosphokinase | ATP + GTP → AMP + Guanosine 3-diphosphate 5-triphosphate + H+ | cytosol | 2.7.6.5 | G350_RS0102660 or (G350_RS0103970 or G350_RS0108620) | -
NTD5_a: 5-Nucleotidase (dTMP) | H2O + NMN → phosphate + N-Ribosylnicotinamide | cytosol | 3.1.3.35, 3.1.3.5, 3.1.3.89 | G350_RS0111645 | -

Genes: 1278075.4.826_2_5.peg, 1278075.4.824_6.peg, G350_RS0104540, G350_RS0112935, 1278075.4.1314_19_17.peg, G350_RS0110270, G350_RS0102660, G350_RS0103970, G350_RS0108620, G350_RS0111645, 1278075.4.1617.peg, 1278075.4.823_8.peg, 1278075.4.825_10.peg